One subsystem of Pantoea.dispersa_22_model (LanCong07/maize), a genome-scale metabolic model of Pantoea dispersa: 14 reactions and 4 genes.
The model file names no subsystems; reactions are grouped by the subsystem or pathway that their identifiers have in BiGG, VMH, KEGG or MetaCyc, so a group may be only a fragment of its pathway.

1. Adenosine transport in via proton symport (periplasm)
   Adenosine [periplasm] + H+ [periplasm] -> Adenosine [cytosol] + H+ [cytosol]
   Rhea 29987, 29988; MetaNetX MNXR95461

2. D-alanyl-D-alanine (DalaDala) transport via ABC system (periplasm)
   D-Alanyl-D-alanine [periplasm] + ATP [cytosol] + H2O [cytosol] -> ADP [cytosol] + D-Alanyl-D-alanine [cytosol] + H+ [cytosol] + Phosphate [cytosol]
   Genes: bin3_SPAdes_re_assembly_contigs_fa_16
   MetaNetX MNXR95677

3. L-Cysteinylglycine (Cys-Gly) transport via ABC system (periplasm)
   ATP [cytosol] + Cys Gly [periplasm] + H2O [cytosol] -> ADP [cytosol] + Cys Gly [cytosol] + H+ [cytosol] + Phosphate [cytosol]
   Genes: bin3_SPAdes_re_assembly_contigs_fa_16
   MetaNetX MNXR96656

4. Choline transport via proton symport (periplasm)
   Choline [periplasm] + H+ [periplasm] -> Choline [cytosol] + H+ [cytosol]
   Genes: bin3_SPAdes_re_assembly_contigs_fa_43
   Rhea 28843, 28844; MetaNetX MNXR96692

5. CO2 transporter via diffusion (periplasm)
   CO2 [periplasm] <-> CO2 [cytosol]
   Genes: none (spontaneous)
   MetaNetX MNXR96810

6. 1-deoxy-d-xyluose transport
   1-deoxy-D-xylulose [periplasm] + H+ [periplasm] -> 1-deoxy-D-xylulose [cytosol] + H+ [cytosol]
   MetaNetX MNXR97834

7. Glycine betaine transport via proton antiport (periplasm)
   Glycine betaine [cytosol] + H+ [periplasm] -> Glycine betaine [periplasm] + H+ [cytosol]

8. H2O transport via diffusion (periplasm)
   H2O [periplasm] <-> H2O [cytosol]
   Genes: none (spontaneous)
   Rhea 29667, 29668; MetaNetX MNXR98641

9. Indole transport via proton symport, irreversible (periplasm)
   H+ [periplasm] + Indole [periplasm] -> H+ [cytosol] + Indole [cytosol]
   Genes: bin3_SPAdes_re_assembly_contigs_fa_45
   Rhea 29227, 29228; MetaNetX MNXR100835

10. Methanol reversible transport via diffusion (periplasm)
   Methanol [periplasm] <-> Methanol [cytosol]
   Genes: none (spontaneous)
   Rhea 34871, 34872; MetaNetX MNXR101464

11. Mannitol transport via PEP:Pyr PTS (periplasm)
   D-Mannitol [periplasm] + Phosphoenolpyruvate [cytosol] -> D-Mannitol 1-phosphate [cytosol] + Pyruvate [cytosol]
   Genes: bin3_SPAdes_re_assembly_contigs_fa_33
   MetaNetX MNXR101677

12. Inorganic diphosphatase (one proton translocation) (periplasm), EC 3.6.1.1
   H2O [cytosol] + Diphosphate [cytosol] -> H+ [periplasm] + 2 Phosphate [cytosol]
   Rhea 24576, 24577; KEGG R00004; MetaNetX MNXR100808

13. L-Prolinylglycine (Pro-Gly) transport via ABC system (periplasm)
   ATP [cytosol] + H2O [cytosol] + L-Prolinylglycine [periplasm] -> ADP [cytosol] + H+ [cytosol] + Phosphate [cytosol] + L-Prolinylglycine [cytosol]
   Genes: bin3_SPAdes_re_assembly_contigs_fa_16
   MetaNetX MNXR103190

14. Trinitrotoluene transport via diffusion  periplasm to cytosol  irreversible
   2 4 6 Trinitrotoluene [periplasm] -> 2 4 6 Trinitrotoluene [cytosol]

Subsystem: Transport, Inner Membrane